blankName (saracardoso/Metabolic_Models): Pentose and glucuronate interconversions
Organism: Homo sapiens
15 reactions and 13 genes.

reaction | equation | compartment | EC | gene rule | PMID
MAR04592 | D-xylose + H+ + NADPH <-> NADP+ + xylitol | cytosol | 1.1.1.21 | AKR1B1 or AKR1B10 | -
MAR04591 | NAD+ + xylitol -> H+ + L-xylulose + NADH | cytosol | 1.1.1.15 | PECR or MECR | 13373783
MAR04590 | H+ + L-xylulose + NADPH -> NADP+ + xylitol | cytosol | 1.1.1.10 | DCXR | 28341, 4397414, 6821187
MAR04593 | NAD+ + xylitol -> D-xylulose + H+ + NADH | cytosol | 1.1.1.9 | SORD | - Closed in the default model.
MAR04595 | ADP + D-xylulose-5-phosphate + H+ <-> ATP + D-xylulose | cytosol | 2.7.1.17 | XYLB | -
MAR08342 | H+ + L-xylulose + NADH <-> L-arabitol + NAD+ | cytosol | - | - | -
MAR08341 | H+ + L-arabinose + NADPH -> L-arabitol + NADP+ | cytosol | 1.1.1.21, 1.1.1.2 | AKR7A2 or AKR1B1 or AKR1A1 | -
MAR08344 | glucuronate + H+ + NADPH -> L-gulonate + NADP+ | endoplasmic reticulum | - | AKR1A1 | - Closed in the default model.
MAR08352 | 3-dehydro-L-gulonate + H+ + NADH -> L-gulonate + NAD+ | cytosol | - | CRYL1 | - Closed in the default model.
MAR08353 | 3-dehydro-L-gulonate + H+ -> CO2 + L-xylulose | cytosol | - | - | - Closed in the default model.
MAR08726 | ATP + D-ribulose -> ADP + H+ + ribulose-5-phosphate | cytosol | - | RBKS | - Closed in the default model.
MAR08727 | H2O + UDP-glucuronate -> D-glucuronate 1-phosphate + 2 H+ + UMP | cytosol | 2.4.1.117 | ALG5 | -
MAR08728 | D-glucuronate 1-phosphate + H2O -> glucuronate + Pi | cytosol | - | - | -
MAR06537 | glucuronate + H+ + NADPH -> L-gulonate + NADP+ | cytosol | 1.1.1.2 | AKR1A1 | 1748675 Closed in the default model.
MAR08729 | H2O + UDP-glucuronate -> glucuronate + H+ + UDP | cytosol | 4.1.1.35 | UXS1 | - Closed in the default model.

Genes: DCXR, PECR, MECR, AKR1B1, AKR1B10, SORD, XYLB, AKR7A2, AKR1A1, CRYL1, RBKS, ALG5, UXS1